Model Exported from COBRA Toolbox (emilpaulitz/PCM): MetaCyc:pyrimidine ribonucleotides interconversion
Organism: Arabidopsis thaliana
4 reactions and 3 genes.

1. ATP:UMP phosphotransferase (R00158), EC 2.7.4.14, 2.7.4.22
   Adenosine 5-triphosphate + Uridine 5-phosphate <-> Adenosine 5-diphosphate + Uridine diphosphate  (chloroplast)
   Genes: AT3G18680 [At3g18680]

2. ATP:CMP phosphotransferase (R00512), EC 2.7.4.14, 2.7.4.25
   Adenosine 5-triphosphate + Cytidine 5-monophosphate <-> Adenosine 5-diphosphate + CDP  (chloroplast)
   Genes: A0A699GDF5
   Note: Imported from aragem model, gpr from Uniprot

3. ATP:CDP phosphotransferase (R00570), EC 2.7.4.6
   Adenosine 5-triphosphate + CDP -> Adenosine 5-diphosphate + Cytidine triphosphate  (chloroplast)
   Genes: LOC104426190

4. ATP:UDP phosphotransferase (R00156), EC 2.7.4.6
   Adenosine 5-triphosphate + Uridine diphosphate -> Adenosine 5-diphosphate + Uridine triphosphate  (chloroplast)
   Genes: LOC104426190

Genes: LOC104426190, AT3G18680, A0A699GDF5